A KEGG organism pathway
Organism: Corynebacterium pseudotuberculosis FRC41 (Prokaryotes > Bacteria > Actinomycetota > Corynebacterium)
The steps and any description are KEGG's general ones. This genome's genes are matched to them by orthology.

Reaction sequence 1:
1) Phosphoenolpyruvate + D-Erythrose 4-phosphate => 2-Dehydro-3-deoxy-D-arabino-heptonate 7-phosphate. Phosphoenolpyruvate + D-Erythrose 4-phosphate + H2O <=> 2-Dehydro-3-deoxy-D-arabino-heptonate 7-phosphate + Orthophosphate (R01826, EC 2.5.1.54). Catalysed by 3-deoxy-7-phosphoheptulonate synthase: CPFRC_07120.
2) 2-Dehydro-3-deoxy-D-arabino-heptonate 7-phosphate => 3-Dehydroquinate. 2-Dehydro-3-deoxy-D-arabino-heptonate 7-phosphate <=> 3-Dehydroquinate + Orthophosphate (R03083, EC 4.2.3.4). Catalysed by 3-dehydroquinate synthase: CPFRC_05755.
3) 3-Dehydroquinate <=> 3-Dehydroshikimate. 3-Dehydroquinate <=> 3-Dehydroshikimate + H2O (R03084, EC 4.2.1.10). Catalysed by 3-dehydroquinate dehydratase II: aroQ (CPFRC_05750).
4) 3-Dehydroshikimate <=> Shikimate. Shikimate + NADP+ <=> 3-Dehydroshikimate + NADPH + H+ (R02413, EC 1.1.1.25). Catalysed by shikimate dehydrogenase: CPFRC_04025.
5) Shikimate => Shikimate 3-phosphate. ATP + Shikimate <=> ADP + Shikimate 3-phosphate (R02412, EC 2.7.1.71). Catalysed by shikimate kinase: CPFRC_05760.
6) Shikimate 3-phosphate <=> 5-O-(1-Carboxyvinyl)-3-phosphoshikimate. Phosphoenolpyruvate + Shikimate 3-phosphate <=> Orthophosphate + 5-O-(1-Carboxyvinyl)-3-phosphoshikimate (R03460, EC 2.5.1.19). Catalysed by 3-phosphoshikimate 1-carboxyvinyltransferase: aroA (CPFRC_02655).
7) 5-O-(1-Carboxyvinyl)-3-phosphoshikimate => Chorismate. 5-O-(1-Carboxyvinyl)-3-phosphoshikimate <=> Chorismate + Orthophosphate (R01714, EC 4.2.3.5). Catalysed by chorismate synthase: aroC (CPFRC_05765).

Reaction sequence 2:
1) Chorismate => Anthranilate. Chorismate + Ammonia <=> Anthranilate + Pyruvate + H2O (R00985, EC 4.1.3.27). Catalysed by anthranilate synthase component I: CPFRC_10520; anthranilate synthase component II: CPFRC_10525. Alternatively: Chorismate + L-Glutamine <=> Anthranilate + Pyruvate + L-Glutamate (R00986, EC 4.1.3.27). Catalysed by anthranilate synthase component I: CPFRC_10520; anthranilate synthase component II: CPFRC_10525.
2) Anthranilate <=> N-(5-Phospho-D-ribosyl)anthranilate. N-(5-Phospho-D-ribosyl)anthranilate + Diphosphate <=> Anthranilate + 5-Phospho-alpha-D-ribose 1-diphosphate (R01073, EC 2.4.2.18). Catalysed by anthranilate phosphoribosyltransferase: trpD (CPFRC_10530).
3) N-(5-Phospho-D-ribosyl)anthranilate <=> 1-(2-Carboxyphenylamino)-1-deoxy-D-ribulose 5-phosphate (R03509, EC 5.3.1.24). Catalysed by indole-3-glycerol phosphate synthase / phosphoribosylanthranilate isomerase: trpCF (CPFRC_10535); phosphoribosyl isomerase A: priA (CPFRC_06840).
4) 1-(2-Carboxyphenylamino)-1-deoxy-D-ribulose 5-phosphate <=> Indoleglycerol phosphate. 1-(2-Carboxyphenylamino)-1-deoxy-D-ribulose 5-phosphate <=> Indoleglycerol phosphate + CO2 + H2O (R03508, EC 4.1.1.48). Catalysed by indole-3-glycerol phosphate synthase: trpC (CPFRC_06815); indole-3-glycerol phosphate synthase / phosphoribosylanthranilate isomerase: trpCF.
5) Indoleglycerol phosphate <=> L-Tryptophan. L-Serine + Indoleglycerol phosphate <=> L-Tryptophan + D-Glyceraldehyde 3-phosphate + H2O (R02722, EC 4.2.1.20). Catalysed by tryptophan synthase alpha chain: trpA (CPFRC_10545); tryptophan synthase beta chain: trpB (CPFRC_10540).

Reaction sequence 3:
1) Chorismate <=> Prephenate (R01715, EC 5.4.99.5). Catalysed by chorismate mutase: CPFRC_03225.
2) Prephenate <=> 3-(4-Hydroxyphenyl)pyruvate. Prephenate + NAD+ <=> 3-(4-Hydroxyphenyl)pyruvate + CO2 + NADH + H+ (R01728, EC 1.3.1.12). Catalysed by prephenate dehydrogenase: CPFRC_00685.
3) 3-(4-Hydroxyphenyl)pyruvate <=> L-Tyrosine. L-Tyrosine + 2-Oxoglutarate <=> 3-(4-Hydroxyphenyl)pyruvate + L-Glutamate (R00734, EC 2.6.1.9). Catalysed by histidinol-phosphate aminotransferase: hisC (CPFRC_00615), CPFRC_06865, CPFRC_07515.

Further reactions:
* Phenylpyruvate <=> L-Phenylalanine. L-Phenylalanine + 2-Oxoglutarate <=> Phenylpyruvate + L-Glutamate (R00694, EC 2.6.1.9). Catalysed by histidinol-phosphate aminotransferase: hisC, CPFRC_06865, CPFRC_07515.
* Indoleglycerol phosphate <=> Indole. Indoleglycerol phosphate <=> Indole + D-Glyceraldehyde 3-phosphate (R02340, EC 4.2.1.20). Catalysed by tryptophan synthase alpha chain: trpA; tryptophan synthase beta chain: trpB.
* Indole => L-Tryptophan. L-Serine + Indole <=> L-Tryptophan + H2O (R00674, EC 4.2.1.20). Catalysed by tryptophan synthase alpha chain: trpA; tryptophan synthase beta chain: trpB.

This pathway is Phenylalanine, tyrosine and tryptophan biosynthesis - Corynebacterium pseudotuberculosis FRC41.
KEGG pathway cpu00400
Class: Metabolism > Amino acid metabolism

Modules complete in this genome:
* Shikimate pathway, phosphoenolpyruvate + erythrose-4P => chorismate (M00022)
* Tryptophan biosynthesis, chorismate => tryptophan (M00023)
